A KEGG organism pathway
Organism: Acidovorax carolinensis P4 (Prokaryotes > Bacteria > Betaproteobacteria > Acidovorax)
Derived from the reference map by orthology, which does not show that the pathway is active here.
Only part of this genome's gene assignments is listed here. (part 2 of 2)

[Further reactions]
- Succinate semialdehyde <=> Succinate. Succinate semialdehyde + NAD+ + H2O <=> Succinate + NADH + H+ (R00713, EC 1.2.1.16). Catalysed by succinate-semialdehyde dehydrogenase / glutarate-semialdehyde dehydrogenase: CBP36_00910, gabD.
- Succinate semialdehyde <=> Succinate. Succinate semialdehyde + NADP+ + H2O <=> Succinate + NADPH + H+ (R00714, EC 1.2.1.16, 1.2.1.79). Catalysed by succinate-semialdehyde dehydrogenase / glutarate-semialdehyde dehydrogenase: CBP36_00910, gabD.
- (S)-3-Hydroxybutanoyl-CoA <=> Acetoacetyl-CoA. (S)-3-Hydroxybutanoyl-CoA + NADP+ <=> Acetoacetyl-CoA + NADPH + H+ (R01976, EC 1.1.1.157). Catalysed by 3-hydroxybutyryl-CoA dehydrogenase: CBP36_02560, CBP36_11390, CBP36_16205.
- 4-Methylcatechol <=> 3-Methyl-cis,cis-hexadienedioate. 4-Methylcatechol + Oxygen <=> 3-Methyl-cis,cis-hexadienedioate (R05299, EC 1.13.11.1). Catalysed by catechol 1,2-dioxygenase: CBP36_08350.
- Oxaloacetate <=> Phosphoenolpyruvate. GTP + Oxaloacetate <=> GDP + Phosphoenolpyruvate + CO2 (R00431, EC 4.1.1.32). Catalysed by phosphoenolpyruvate carboxykinase (GTP): CBP36_00510.
- Oxaloacetate <=> Phosphoenolpyruvate. ITP + Oxaloacetate <=> IDP + Phosphoenolpyruvate + CO2 (R00726, EC 4.1.1.32). Catalysed by phosphoenolpyruvate carboxykinase (GTP): CBP36_00510.
- L-Glutamate <=> L-Glutamine. 2 L-Glutamate + NADP+ <=> L-Glutamine + 2-Oxoglutarate + NADPH + H+ (R00114, EC 1.4.1.13). Catalysed by glutamate synthase (NADPH) large chain: CBP36_15755; glutamate synthase (NADPH) small chain: gltD.
- L-Glutamate <=> 2-Oxoglutarate. L-Glutamate + NAD+ + H2O <=> 2-Oxoglutarate + Ammonia + NADH + H+ (R00243, EC 1.4.1.3). Catalysed by glutamate dehydrogenase (NAD(P)+): CBP36_00775.
- 2-Oxoglutarate <=> Succinyl-CoA. 2-Oxoglutarate + CoA + NAD+ <=> Succinyl-CoA + CO2 + NADH + H+ (R08549, EC 1.2.1.105). Catalysed by 2-oxoglutarate dehydrogenase E1 component: CBP36_08815; dihydrolipoyl dehydrogenase: CBP36_08825, CBP36_09805, CBP36_10210; 2-oxoglutarate dehydrogenase E2 component (dihydrolipoamide succinyltransferase): CBP36_08820.
- L-Glutamate <=> L-Glutamyl-tRNA(Glu). tRNA(Glu) + L-Glutamate + ATP <=> L-Glutamyl-tRNA(Glu) + Diphosphate + AMP (R05578, EC 6.1.1.17). Catalysed by glutamyl-tRNA synthetase: CBP36_12245.
- 5-Aminolevulinate <=> Porphobilinogen. 2 5-Aminolevulinate <=> Porphobilinogen + 2 H2O (R00036, EC 4.2.1.24). Catalysed by porphobilinogen synthase: CBP36_01390.
- Hydroxymethylbilane <=> Uroporphyrinogen III. Hydroxymethylbilane <=> Uroporphyrinogen III + H2O (R03165, EC 4.2.1.75). Catalysed by uroporphyrinogen-III synthase: CBP36_06105.
- Isocitrate <=> Glyoxylate. Isocitrate <=> Succinate + Glyoxylate (R00479, EC 4.1.3.1). Catalysed by isocitrate/methylisocitrate lyase: CBP36_11045.
- 3-Phospho-D-glycerate <=> 3-Phosphonooxypyruvate. 3-Phospho-D-glycerate + NAD+ <=> 3-Phosphonooxypyruvate + NADH + H+ (R01513, EC 1.1.1.95). Catalysed by D-3-phosphoglycerate dehydrogenase / 2-oxoglutarate reductase: CBP36_09065, CBP36_15310.
- D-Ribose 5-phosphate <=> 5-Phospho-alpha-D-ribose 1-diphosphate. ATP + D-Ribose 5-phosphate <=> AMP + 5-Phospho-alpha-D-ribose 1-diphosphate (R01049, EC 2.7.6.1). Catalysed by ribose-phosphate pyrophosphokinase: CBP36_09740.
- L-Serine <=> O-Acetyl-L-serine. L-Serine + Acetyl-CoA <=> O-Acetyl-L-serine + CoA (R00586, EC 2.3.1.30). Catalysed by serine O-acetyltransferase: CBP36_06415.
- Hydrogen sulfide + O-Acetyl-L-serine <=> Acetate + L-Cysteine. O-Acetyl-L-serine + Hydrogen sulfide <=> L-Cysteine + Acetate (R00897, EC 2.5.1.47). Catalysed by cysteine synthase: CBP36_03325.
- L-Serine <=> 5,10-Methylenetetrahydromethanopterin. L-Serine + 5,6,7,8-Tetrahydromethanopterin <=> 5,10-Methylenetetrahydromethanopterin + Glycine + H2O (R09099, EC 2.1.2.1). Catalysed by glycine hydroxymethyltransferase: glyA.
- 2-Phospho-D-glycerate <=> 3-Phospho-D-glycerate (R01518, EC 5.4.2.11). Catalysed by 2,3-bisphosphoglycerate-dependent phosphoglycerate mutase: gpmA (CBP36_04530); 2,3-bisphosphoglycerate-dependent phosphoglycerate mutase: CBP36_02785, CBP36_15205.
- 4-Maleylacetoacetate <=> 4-Fumarylacetoacetate (R03181, EC 5.2.1.2). Catalysed by maleylacetoacetate isomerase: CBP36_09285.
- 2,5-Dihydroxybenzoate <=> Maleylpyruvate. 2,5-Dihydroxybenzoate + Oxygen <=> Maleylpyruvate (R02656, EC 1.13.11.4). Catalysed by gentisate 1,2-dioxygenase: CBP36_05795.
- 3-Fumarylpyruvate <=> Fumarate + Pyruvate. 3-Fumarylpyruvate + H2O <=> Fumarate + Pyruvate (R01085, EC 3.7.1.20). Catalysed by fumarylpyruvate hydrolase: CBP36_09275.
- 3,4-Dihydroxybenzoate <=> 4-Carboxy-2-hydroxymuconate semialdehyde. 3,4-Dihydroxybenzoate + Oxygen <=> 4-Carboxy-2-hydroxymuconate semialdehyde (R01632, EC 1.13.11.8). Catalysed by protocatechuate 4,5-dioxygenase, alpha chain: CBP36_05695, CBP36_20285; protocatechuate 4,5-dioxygenase, beta chain: CBP36_05700, CBP36_20290.
- Formate <=> CO2. Formate + NAD+ <=> H+ + CO2 + NADH (R00519, EC 1.17.1.9). Catalysed by formate dehydrogenase major subunit: CBP36_04715, CBP36_04745; formate dehydrogenase iron-sulfur subunit: CBP36_04750; formate dehydrogenase subunit gamma: CBP36_04760; formate dehydrogenase beta subunit: CBP36_04710.
- 2,3-Dihydroxytoluene <=> 2-Hydroxy-6-keto-2,4-heptadienoate. 2,3-Dihydroxytoluene + Oxygen <=> 2-Hydroxy-6-keto-2,4-heptadienoate (R04089, EC 1.13.11.2). Catalysed by catechol 2,3-dioxygenase: CBP36_01170.
- S-(Hydroxymethyl)glutathione <=> S-Formylglutathione. S-(Hydroxymethyl)glutathione + NAD+ <=> S-Formylglutathione + NADH + H+ (R06983, EC 1.1.1.284). Catalysed by S-(hydroxymethyl)glutathione dehydrogenase / alcohol dehydrogenase: CBP36_06710.
- S-Formylglutathione <=> Formate. S-Formylglutathione + H2O <=> Formate + Glutathione (R00527, EC 3.1.2.12). Catalysed by S-formylglutathione hydrolase: CBP36_06705.
- Coenzyme F420 <=> Reduced coenzyme F420. Coenzyme F420 + Hydrogen <=> Reduced coenzyme F420 (R03025, EC 1.12.98.1). Catalysed by coenzyme F420 hydrogenase subunit beta: CBP36_17455.
- D-Gluconic acid <=> 2-Keto-D-gluconic acid. D-Gluconic acid + NADP+ <=> 2-Keto-D-gluconic acid + NADPH + H+ (R01739, EC 1.1.1.215). Catalysed by glyoxylate/hydroxypyruvate/2-ketogluconate reductase: CBP36_08645.
- 2-Hydroxy-5-carboxymethylmuconate semialdehyde <=> 5-Carboxymethyl-2-hydroxymuconate. 2-Hydroxy-5-carboxymethylmuconate semialdehyde + NADP+ + H2O <=> 5-Carboxymethyl-2-hydroxymuconate + NADPH + H+ (R04419, EC 1.1.1.312). Catalysed by 2-hydroxy-4-carboxymuconate semialdehyde hemiacetal dehydrogenase: CBP36_05705, CBP36_20295.
- 3-Hydroxypimeloyl-CoA <=> 3-Oxopimeloyl-CoA. 3-Hydroxypimeloyl-CoA + NAD+ <=> 3-Oxopimeloyl-CoA + NADH + H+ (R05305, EC 1.1.1.35). Catalysed by 3-hydroxyacyl-CoA dehydrogenase: CBP36_03130, CBP36_03630.
- 3-Oxopimeloyl-CoA <=> Glutaryl-CoA. 3-Oxopimeloyl-CoA + CoA <=> Glutaryl-CoA + Acetyl-CoA (R05586, EC 2.3.1.16). Catalysed by acetyl-CoA acyltransferase: CBP36_11565, CBP36_00730, CBP36_03140.
- 5-Hydroxyisourate <=> 5-Hydroxy-2-oxo-4-ureido-2,5-dihydro-1H-imidazole-5-carboxylate. 5-Hydroxyisourate + H2O <=> 5-Hydroxy-2-oxo-4-ureido-2,5-dihydro-1H-imidazole-5-carboxylate (R06601, EC 3.5.2.17). Catalysed by 5-hydroxyisourate hydrolase: CBP36_04955.
- Urea <=> HCO3- + Ammonia. Urea + 2 H2O <=> HCO3- + 2 Ammonia (R13420, EC 3.5.1.5). Catalysed by urease subunit alpha: CBP36_04815; urease subunit beta: CBP36_04820; urease subunit gamma: CBP36_04830.
- Ammonia <=> L-Glutamine. ATP + L-Glutamate + Ammonia <=> ADP + Orthophosphate + L-Glutamine (R00253, EC 6.3.1.2). Catalysed by glutamine synthetase: CBP36_13180.
- 3-Oxoadipate <=> 3-Oxoadipyl-CoA. Succinyl-CoA + 3-Oxoadipate <=> Succinate + 3-Oxoadipyl-CoA (R02990, EC 2.8.3.6). Catalysed by 3-oxoadipate CoA-transferase, alpha subunit: CBP36_04300.
- Thiosulfate <=> Sulfite. Thiosulfate + Cyanide ion <=> Sulfite + Thiocyanate (R01931, EC 2.8.1.1). Catalysed by thiosulfate/3-mercaptopyruvate sulfurtransferase: CBP36_06140.
- Parapyruvate <=> Pyruvate. Parapyruvate <=> 2 Pyruvate (R00008, EC 4.1.3.17). Catalysed by 4-hydroxy-4-methyl-2-oxoglutarate aldolase: CBP36_20270.
- D-Glucose 1-phosphate <=> UDP-glucose. UTP + D-Glucose 1-phosphate <=> Diphosphate + UDP-glucose (R00289, EC 2.7.7.9). Catalysed by UTP--glucose-1-phosphate uridylyltransferase: CBP36_06065.
- UDP-glucose <=> UDP-glucuronate. UDP-glucose + H2O + 2 NAD+ <=> UDP-glucuronate + 2 NADH + 2 H+ (R00286, EC 1.1.1.22). Catalysed by UDPglucose 6-dehydrogenase: CBP36_17415.
- 4-Carboxy-4-hydroxy-2-oxoadipate <=> Pyruvate + Oxaloacetate. 4-Carboxy-4-hydroxy-2-oxoadipate <=> Oxaloacetate + Pyruvate (R00350, EC 4.1.3.17). Catalysed by 4-hydroxy-4-methyl-2-oxoglutarate aldolase: CBP36_20270.
- O-Phospho-L-serine <=> L-Serine. O-Phospho-L-serine + H2O <=> L-Serine + Orthophosphate (R00582, EC 3.1.3.3). Catalysed by phosphoserine phosphatase: CBP36_08460.
- (R)-Lactate <=> Pyruvate. (R)-Lactate + NAD+ <=> Pyruvate + NADH + H+ (R00704, EC 1.1.1.28). Catalysed by D-lactate dehydrogenase: CBP36_07740.
- Ethanol <=> Acetaldehyde. Ethanol + NAD+ <=> Acetaldehyde + NADH + H+ (R00754, EC 1.1.1.1). Catalysed by S-(hydroxymethyl)glutathione dehydrogenase / alcohol dehydrogenase: CBP36_06710; alcohol / (R,R)-butanediol / aldehyde dehydrogenase: CBP36_06420.
- D-Fructose 1-phosphate <=> Glycerone phosphate. D-Fructose 1-phosphate <=> Glycerone phosphate + D-Glyceraldehyde (R02568, EC 4.1.2.13). Catalysed by fructose-bisphosphate aldolase, class II: CBP36_18025.
- beta-D-Glucose <=> D-Glucono-1,5-lactone. beta-D-Glucose + NAD+ <=> D-Glucono-1,5-lactone + NADH + H+ (R01520, EC 1.1.1.47). Catalysed by glucose 1-dehydrogenase: CBP36_09515.
- D-Glucono-1,5-lactone <=> D-Gluconic acid. D-Glucono-1,5-lactone + H2O <=> D-Gluconic acid (R01519, EC 3.1.1.17). Catalysed by gluconolactonase: CBP36_06330.
- beta-D-Glucose <=> D-Glucono-1,5-lactone. beta-D-Glucose + NADP+ <=> D-Glucono-1,5-lactone + NADPH + H+ (R01521, EC 1.1.1.47). Catalysed by glucose 1-dehydrogenase: CBP36_09515.
- Butanal <=> Butanoyl-CoA. Butanal + CoA + NAD+ <=> Butanoyl-CoA + NADH + H+ (R01172, EC 1.2.1.10, 1.2.1.87). Catalysed by acetaldehyde dehydrogenase: CBP36_05875, CBP36_10180; acetaldehyde/propanal dehydrogenase: CBP36_01205.
- Butanoyl-CoA <=> Crotonoyl-CoA. Butanoyl-CoA + FAD <=> FADH2 + Crotonoyl-CoA (R01175, EC 1.3.8.1). Catalysed by butyryl-CoA dehydrogenase: CBP36_16280.
- L-Homoserine <=> O-Phospho-L-homoserine. ATP + L-Homoserine <=> ADP + O-Phospho-L-homoserine (R01771, EC 2.7.1.39). Catalysed by homoserine kinase type II: CBP36_14585.
- L-Homoserine <=> L-Aspartate 4-semialdehyde. L-Homoserine + NAD+ <=> L-Aspartate 4-semialdehyde + NADH + H+ (R01773, EC 1.1.1.3). Catalysed by homoserine dehydrogenase: CBP36_14135.
- L-Homoserine <=> L-Aspartate 4-semialdehyde. L-Homoserine + NADP+ <=> L-Aspartate 4-semialdehyde + NADPH + H+ (R01775, EC 1.1.1.3). Catalysed by homoserine dehydrogenase: CBP36_14135.
- L-Homoserine <=> O-Succinyl-L-homoserine. Succinyl-CoA + L-Homoserine <=> CoA + O-Succinyl-L-homoserine (R01777, EC 2.3.1.46). Catalysed by homoserine O-acetyltransferase/O-succinyltransferase: CBP36_18815.
- 2,4-Diketo-3-deoxy-L-fuconate <=> (S)-Lactate. 2,4-Diketo-3-deoxy-L-fuconate + H2O <=> (S)-Lactate + Pyruvate (R10691, EC 3.7.1.26). Catalysed by 2,4-didehydro-3-deoxy-L-rhamnonate hydrolase: CBP36_10275.
- Trimethylamine N-oxide <=> Trimethylamine. Trimethylamine + 2 Ferricytochrome c + H2O <=> Trimethylamine N-oxide + 2 Ferrocytochrome c + 2 H+ (R02560, EC 1.7.2.3). Catalysed by trimethylamine-N-oxide reductase (cytochrome c): CBP36_09875.
- epsilon-Caprolactone <=> 6-Hydroxyhexanoic acid. epsilon-Caprolactone + H2O <=> 6-Hydroxyhexanoic acid (R03751, EC 3.1.1.17). Catalysed by gluconolactonase: CBP36_06330.
- LL-2,6-Diaminoheptanedioate <=> meso-2,6-Diaminoheptanedioate (R02735, EC 5.1.1.7). Catalysed by diaminopimelate epimerase: CBP36_03360.
- meso-2,6-Diaminoheptanedioate <=> L-Lysine. meso-2,6-Diaminoheptanedioate <=> L-Lysine + CO2 (R00451, EC 4.1.1.20). Catalysed by diaminopimelate decarboxylase: CBP36_04555, CBP36_17370.
- 2-Carboxy-2,5-dihydro-5-oxofuran-2-acetate <=> 2-Oxo-2,3-dihydrofuran-5-acetate. 2-Carboxy-2,5-dihydro-5-oxofuran-2-acetate <=> 2-Oxo-2,3-dihydrofuran-5-acetate + CO2 (R03470, EC 4.1.1.44). Catalysed by 4-carboxymuconolactone decarboxylase: CBP36_10530.
- 3-Hydroxy-3-(4-methylpent-3-en-1-yl)glutaryl-CoA <=> 7-Methyl-3-oxo-6-octenoyl-CoA. 3-Hydroxy-3-(4-methylpent-3-en-1-yl)glutaryl-CoA <=> 7-Methyl-3-oxo-6-octenoyl-CoA + Acetate (R08090, EC 4.1.3.4). Catalysed by hydroxymethylglutaryl-CoA lyase: CBP36_08560, CBP36_09605, CBP36_13415, CBP36_16195.
- 7-Methyl-3-oxo-6-octenoyl-CoA <=> 5-Methylhex-4-enoyl-CoA + Acetyl-CoA. 7-Methyl-3-oxo-6-octenoyl-CoA + CoA <=> 5-Methylhex-4-enoyl-CoA + Acetyl-CoA (R08091, EC 2.3.1.16). Catalysed by acetyl-CoA acyltransferase: CBP36_11565, CBP36_00730, CBP36_03140.
- (2E)-5-Methylhexa-2,4-dienoyl-CoA <=> 3-Hydroxy-5-methylhex-4-enoyl-CoA. (2E)-5-Methylhexa-2,4-dienoyl-CoA + H2O <=> 3-Hydroxy-5-methylhex-4-enoyl-CoA (R08093, EC 4.2.1.17). Catalysed by enoyl-CoA hydratase: CBP36_04050.
- 5-Methyl-3-oxo-4-hexenoyl-CoA <=> 3-Methylcrotonyl-CoA. 5-Methyl-3-oxo-4-hexenoyl-CoA + CoA <=> 3-Methylcrotonyl-CoA + Acetyl-CoA (R08095, EC 2.3.1.16). Catalysed by acetyl-CoA acyltransferase: CBP36_11565, CBP36_00730, CBP36_03140.
- O-Phospho-L-serine <=> 3-Phosphonooxypyruvate. O-Phospho-L-serine + 2-Oxoglutarate <=> 3-Phosphonooxypyruvate + L-Glutamate (R04173, EC 2.6.1.52). Catalysed by phosphoserine aminotransferase: CBP36_08745.
- 2,3,4,5-Tetrahydrodipicolinate <=> (2S,4S)-4-Hydroxy-2,3,4,5-tetrahydrodipicolinate. 2,3,4,5-Tetrahydrodipicolinate + NAD+ + H2O <=> (2S,4S)-4-Hydroxy-2,3,4,5-tetrahydrodipicolinate + NADH + H+ (R04198, EC 1.17.1.8). Catalysed by 4-hydroxy-tetrahydrodipicolinate reductase: CBP36_17905.
- 2,3,4,5-Tetrahydrodipicolinate <=> (2S,4S)-4-Hydroxy-2,3,4,5-tetrahydrodipicolinate. 2,3,4,5-Tetrahydrodipicolinate + NADP+ + H2O <=> (2S,4S)-4-Hydroxy-2,3,4,5-tetrahydrodipicolinate + NADPH + H+ (R04199, EC 1.17.1.8). Catalysed by 4-hydroxy-tetrahydrodipicolinate reductase: CBP36_17905.
- 2-Hydroxy-2-hydropyrone-4,6-dicarboxylate <=> 2-Pyrone-4,6-dicarboxylate. 2-Hydroxy-2-hydropyrone-4,6-dicarboxylate + NAD+ <=> 2-Pyrone-4,6-dicarboxylate + NADH + H+ (R04278, EC 1.1.1.312). Catalysed by 2-hydroxy-4-carboxymuconate semialdehyde hemiacetal dehydrogenase: CBP36_05705, CBP36_20295.
- 2-Hydroxy-2-hydropyrone-4,6-dicarboxylate <=> 2-Pyrone-4,6-dicarboxylate. 2-Hydroxy-2-hydropyrone-4,6-dicarboxylate + NADP+ <=> 2-Pyrone-4,6-dicarboxylate + NADPH + H+ (R04279, EC 1.1.1.312). Catalysed by 2-hydroxy-4-carboxymuconate semialdehyde hemiacetal dehydrogenase: CBP36_05705, CBP36_20295.
- N-Succinyl-LL-2,6-diaminoheptanedioate <=> N-Succinyl-2-L-amino-6-oxoheptanedioate. N-Succinyl-LL-2,6-diaminoheptanedioate + 2-Oxoglutarate <=> N-Succinyl-2-L-amino-6-oxoheptanedioate + L-Glutamate (R04475, EC 2.6.1.17). Catalysed by acetylornithine/N-succinyldiaminopimelate aminotransferase: CBP36_05245; N-succinyldiaminopimelate aminotransferase: CBP36_09350.
- (1E,3E)-4-Hydroxybuta-1,3-diene-1,2,4-tricarboxylate <=> (1E)-4-Oxobut-1-ene-1,2,4-tricarboxylate. (1E)-4-Oxobut-1-ene-1,2,4-tricarboxylate <=> (1E,3E)-4-Hydroxybuta-1,3-diene-1,2,4-tricarboxylate (R07839, EC 5.3.2.8). Catalysed by 4-oxalomesaconate tautomerase: CBP36_05670.
- 3-Sulfocatechol <=> 2-Hydroxymuconate. 3-Sulfocatechol + Oxygen + H2O <=> 2-Hydroxymuconate + Sulfite (R07795, EC 1.13.11.2). Catalysed by catechol 2,3-dioxygenase: CBP36_01170.
- 1,2-Dichloroethane <=> 2-Chloroethanol. 1,2-Dichloroethane + H2O <=> 2-Chloroethanol + Hydrochloric acid (R05284, EC 3.8.1.5). Catalysed by haloalkane dehalogenase: CBP36_11440.
- Chloroacetaldehyde <=> Chloroacetic acid. Chloroacetaldehyde + NAD+ + H2O <=> Chloroacetic acid + NADH + H+ (R05286, EC 1.2.1.3). Catalysed by aldehyde dehydrogenase (NAD+): CBP36_12630.
- trans-1,3-Dichloropropene <=> trans-3-Chloro-2-propene-1-ol. trans-1,3-Dichloropropene + H2O <=> trans-3-Chloro-2-propene-1-ol + Hydrochloric acid (R05367, EC 3.8.1.5). Catalysed by haloalkane dehalogenase: CBP36_11440.
- trans-3-Chloro-2-propene-1-ol <=> trans-3-Chloroallyl aldehyde. trans-3-Chloro-2-propene-1-ol + NAD+ <=> trans-3-Chloroallyl aldehyde + NADH + H+ (R05233, EC 1.1.1.1). Catalysed by S-(hydroxymethyl)glutathione dehydrogenase / alcohol dehydrogenase: CBP36_06710.
- trans-3-Chloroallyl aldehyde <=> trans-3-Chloroacrylic acid. trans-3-Chloroallyl aldehyde + H2O <=> trans-3-Chloroacrylic acid + 2 H+ (R05237, EC 1.2.1.3). Catalysed by aldehyde dehydrogenase (NAD+): CBP36_12630.
- cis-1,3-Dichloropropene <=> cis-3-Chloro-2-propene-1-ol. cis-1,3-Dichloropropene + H2O <=> cis-3-Chloro-2-propene-1-ol + Hydrochloric acid (R05368, EC 3.8.1.5). Catalysed by haloalkane dehalogenase: CBP36_11440.
- cis-3-Chloro-2-propene-1-ol <=> cis-3-Chloroallyl aldehyde. cis-3-Chloro-2-propene-1-ol + NAD+ <=> cis-3-Chloroallyl aldehyde + NADH + H+ (R05234, EC 1.1.1.1). Catalysed by S-(hydroxymethyl)glutathione dehydrogenase / alcohol dehydrogenase: CBP36_06710.
- cis-3-Chloroallyl aldehyde <=> cis-3-Chloroacrylic acid. cis-3-Chloroallyl aldehyde + H2O <=> cis-3-Chloroacrylic acid + 2 H+ (R05238, EC 1.2.1.3). Catalysed by aldehyde dehydrogenase (NAD+): CBP36_12630.
- 4-Hydroxyphthalate <=> 3-Hydroxybenzoate. 4-Hydroxyphthalate <=> 3-Hydroxybenzoate + CO2 (R05375, EC 4.1.1.55). Catalysed by 4,5-dihydroxyphthalate decarboxylase: CBP36_05975.
- 1,3,4,6-Tetrachloro-1,4-cyclohexadiene <=> 2,4,5-Trichloro-2,5-cyclohexadiene-1-ol. 1,3,4,6-Tetrachloro-1,4-cyclohexadiene + H2O <=> 2,4,5-Trichloro-2,5-cyclohexadiene-1-ol + Hydrochloric acid (R05369, EC 3.8.1.5). Catalysed by haloalkane dehalogenase: CBP36_11440.
- 2,4,5-Trichloro-2,5-cyclohexadiene-1-ol <=> 2,5-Dichloro-2,5-cyclohexadiene-1,4-diol. 2,4,5-Trichloro-2,5-cyclohexadiene-1-ol + H2O <=> 2,5-Dichloro-2,5-cyclohexadiene-1,4-diol + Hydrochloric acid (R05370, EC 3.8.1.5). Catalysed by haloalkane dehalogenase: CBP36_11440.
- 3-Vinylcatechol <=> 2-Hydroxy-6-oxoocta-2,4,7-trienoate. 3-Vinylcatechol + Oxygen <=> 2-Hydroxy-6-oxoocta-2,4,7-trienoate (R05404, EC 1.13.11.2). Catalysed by catechol 2,3-dioxygenase: CBP36_01170.
- 2-Hydroxy-6-oxoocta-2,4,7-trienoate <=> 2-Hydroxy-2,4-pentadienoate + Acrylic acid. 2-Hydroxy-6-oxoocta-2,4,7-trienoate + H2O <=> 2-Hydroxy-2,4-pentadienoate + Acrylic acid (R05362, EC 3.7.1.9). Catalysed by 2-hydroxymuconate-semialdehyde hydrolase: CBP36_01195, CBP36_05920.
- Benzoylacetyl-CoA <=> Benzoyl-CoA. Benzoylacetyl-CoA + CoA <=> Benzoyl-CoA + Acetyl-CoA (R05506, EC 2.3.1.16). Catalysed by acetyl-CoA acyltransferase: CBP36_11565, CBP36_00730, CBP36_03140.
- 3-(2,3-Dihydroxyphenyl)propanoate <=> 2-Hydroxy-6-oxonona-2,4-diene-1,9-dioate. 3-(2,3-Dihydroxyphenyl)propanoate + Oxygen <=> 2-Hydroxy-6-oxonona-2,4-diene-1,9-dioate (R04376, EC 1.13.11.16). Catalysed by 2,3-dihydroxyphenylpropionate 1,2-dioxygenase: CBP36_10165.
- 3-(3-Hydroxyphenyl)propanoic acid <=> 3-(2,3-Dihydroxyphenyl)propanoate. 3-(3-Hydroxyphenyl)propanoic acid + Oxygen + NADH + H+ <=> 3-(2,3-Dihydroxyphenyl)propanoate + H2O + NAD+ (R06786, EC 1.14.13.127). Catalysed by 3-(3-hydroxy-phenyl)propionate hydroxylase: CBP36_04585, CBP36_10160, CBP36_12430.
- Phenylpropanoate <=> cis-3-(Carboxy-ethyl)-3,5-cyclo-hexadiene-1,2-diol. Phenylpropanoate + Oxygen + NADH + H+ <=> cis-3-(Carboxy-ethyl)-3,5-cyclo-hexadiene-1,2-diol + NAD+ (R06782, EC 1.14.12.19). Catalysed by 3-phenylpropionate/trans-cinnamate dioxygenase ferredoxin reductase component: CBP36_05895, CBP36_20885.
- 4-Chlorocatechol <=> 3-Chloro-cis,cis-muconate. 4-Chlorocatechol + Oxygen <=> 3-Chloro-cis,cis-muconate (R04258, EC 1.13.11.1). Catalysed by catechol 1,2-dioxygenase: CBP36_08350.
- 4-Chlorocatechol <=> 5-Chloro-2-hydroxymuconic semialdehyde. 4-Chlorocatechol + Oxygen <=> 5-Chloro-2-hydroxymuconic semialdehyde (R05406, EC 1.13.11.2). Catalysed by catechol 2,3-dioxygenase: CBP36_01170.
- 1-Hydroxymethylnaphthalene <=> 1-Naphthaldehyde. 1-Hydroxymethylnaphthalene + NAD+ <=> 1-Naphthaldehyde + NADH + H+ (R06917, EC 1.1.1.1). Catalysed by S-(hydroxymethyl)glutathione dehydrogenase / alcohol dehydrogenase: CBP36_06710.
- (2-Naphthyl)methanol <=> 2-Naphthaldehyde. (2-Naphthyl)methanol + NAD+ <=> 2-Naphthaldehyde + NADH + H+ (R06927, EC 1.1.1.1). Catalysed by S-(hydroxymethyl)glutathione dehydrogenase / alcohol dehydrogenase: CBP36_06710.
- beta-1,2,3,4,5,6-Hexachlorocyclohexane <=> beta-2,3,4,5,6-Pentachlorocyclohexanol. beta-1,2,3,4,5,6-Hexachlorocyclohexane + H2O <=> beta-2,3,4,5,6-Pentachlorocyclohexanol + Hydrochloric acid (R07669, EC 3.8.1.5). Catalysed by haloalkane dehalogenase: CBP36_11440.
- beta-2,3,4,5,6-Pentachlorocyclohexanol <=> beta-2,3,5,6-Tetrachloro-1,4-cyclohexanediol. beta-2,3,4,5,6-Pentachlorocyclohexanol + H2O <=> beta-2,3,5,6-Tetrachloro-1,4-cyclohexanediol + Hydrochloric acid (R07670, EC 3.8.1.5). Catalysed by haloalkane dehalogenase: CBP36_11440.
- 3-Fluorocatechol <=> 2-Fluoro-cis,cis-muconate. 3-Fluorocatechol + Oxygen <=> 2-Fluoro-cis,cis-muconate (R08114, EC 1.13.11.1). Catalysed by catechol 1,2-dioxygenase: CBP36_08350.
- 4-Fluorocatechol <=> 3-Fluoro-cis,cis-muconate. 4-Fluorocatechol + Oxygen <=> 3-Fluoro-cis,cis-muconate (R08115, EC 1.13.11.1). Catalysed by catechol 1,2-dioxygenase: CBP36_08350.
- Tetrachlorocatechol <=> Tetrachloro-cis,cis-muconate. Tetrachlorocatechol + Oxygen <=> Tetrachloro-cis,cis-muconate (R09134, EC 1.13.11.1). Catalysed by catechol 1,2-dioxygenase: CBP36_08350.
- 3-O-Methylgallate <=> 2-Pyrone-4,6-dicarboxylate. 3-O-Methylgallate + Oxygen <=> 2-Pyrone-4,6-dicarboxylate + Methanol (R04280, EC 1.13.11.8). Catalysed by protocatechuate 4,5-dioxygenase, alpha chain: CBP36_05695, CBP36_20285; protocatechuate 4,5-dioxygenase, beta chain: CBP36_05700, CBP36_20290.
- Gallate <=> (1E)-4-Oxobut-1-ene-1,2,4-tricarboxylate. Gallate + Oxygen <=> (1E)-4-Oxobut-1-ene-1,2,4-tricarboxylate (R09565, EC 1.13.11.8). Catalysed by protocatechuate 4,5-dioxygenase, alpha chain: CBP36_05695, CBP36_20285; protocatechuate 4,5-dioxygenase, beta chain: CBP36_05700, CBP36_20290.
- 3-O-Methylgallate <=> 4-Carboxy-2-hydroxy-6-methoxy-6-oxohexa-2,4-dienoate. 3-O-Methylgallate + Oxygen <=> 4-Carboxy-2-hydroxy-6-methoxy-6-oxohexa-2,4-dienoate (R09272, EC 1.13.11.8). Catalysed by protocatechuate 4,5-dioxygenase, alpha chain: CBP36_05695, CBP36_20285; protocatechuate 4,5-dioxygenase, beta chain: CBP36_05700, CBP36_20290.
- 3,24-Dioxocholest-4-en-26-oyl-CoA <=> 3-Oxochol-4-en-24-oyl-CoA. 3,24-Dioxocholest-4-en-26-oyl-CoA + CoA <=> 3-Oxochol-4-en-24-oyl-CoA + Propanoyl-CoA (R13467, EC 2.3.1.16). Catalysed by acetyl-CoA acyltransferase: CBP36_11565, CBP36_00730, CBP36_03140.
- 3,22-Dioxochol-4-en-24-oyl-CoA <=> 3-Oxopregnene-20-carboxyl-CoA. 3,22-Dioxochol-4-en-24-oyl-CoA + CoA <=> 3-Oxopregnene-20-carboxyl-CoA + Acetyl-CoA (R13471, EC 2.3.1.16). Catalysed by acetyl-CoA acyltransferase: CBP36_11565, CBP36_00730, CBP36_03140.
- 3-[(3aS,4S,5R,7aS)-5-Hydroxy-7a-methyl-1-oxooctahydro-1H-inden-4-yl]-3-oxopropanoyl-CoA <=> (3aS,4S,5R,7aS)-5-Hydroxy-7a-methyl-1-oxooctahydro-1H-indene-4-carboxyl-CoA + Acetyl-CoA. 3-[(3aS,4S,5R,7aS)-5-Hydroxy-7a-methyl-1-oxooctahydro-1H-inden-4-yl]-3-oxopropanoyl-CoA + CoA <=> (3aS,4S,5R,7aS)-5-Hydroxy-7a-methyl-1-oxooctahydro-1H-indene-4-carboxyl-CoA + Acetyl-CoA (R13479, EC 2.3.1.16). Catalysed by acetyl-CoA acyltransferase: CBP36_11565, CBP36_00730, CBP36_03140.
- 9-Carboxy-6-methyl-3,7-dioxononanoyl-CoA <=> 7-Carboxy-4-methyl-5-oxoheptanoyl-CoA. 9-Carboxy-6-methyl-3,7-dioxononanoyl-CoA + CoA <=> 7-Carboxy-4-methyl-5-oxoheptanoyl-CoA + Acetyl-CoA (R13483, EC 2.3.1.16). Catalysed by acetyl-CoA acyltransferase: CBP36_11565, CBP36_00730, CBP36_03140.

The pathway described above: Microbial metabolism in diverse environments - Acidovorax carolinensis P4
KEGG pathway acip01120

[Modules complete in this genome]
- Pentose phosphate pathway, non-oxidative phase, fructose-6P => ribose-5P (M00007)
- Denitrification, nitrate => nitrogen (M00529)
- Trans-cinnamate degradation, trans-cinnamate => acetyl-CoA (M00545)
- Catechol ortho-cleavage, catechol => 3-oxoadipate (M00568)
- Catechol meta-cleavage, catechol => acetyl-CoA / 4-methylcatechol => propanoyl-CoA (M00569)
- Phosphate acetyltransferase-acetate kinase pathway, acetyl-CoA => acetate (M00579)
- CAM (Crassulacean acid metabolism), dark (M00168)
- CAM (Crassulacean acid metabolism), light (M00169)
- Methylcitrate cycle (M00982)
